Phenylalanine, tyrosine and tryptophan biosynthesis - Erythrobacter sp. SDW2
KEGG pathway erys00400
Organism: Erythrobacter sp. SDW2 (Prokaryotes > Bacteria > Alphaproteobacteria > Erythrobacter)
The steps and any description are KEGG's general ones. This genome's genes are matched to them by orthology.
Only part of this genome's gene assignments is listed here.
Class: Metabolism > Amino acid metabolism

Tryptophan biosynthesis, chorismate => tryptophan (module M00023, complete in this genome):
Step 1: Chorismate => Anthranilate. Chorismate + Ammonia <=> Anthranilate + Pyruvate + H2O (R00985, EC 4.1.3.27). Catalysed by anthranilate synthase component I: trpE (LY632_08300); anthranilate synthase component II: LY632_08285. Alternatively: Chorismate + L-Glutamine <=> Anthranilate + Pyruvate + L-Glutamate (R00986, EC 4.1.3.27). Catalysed by anthranilate synthase component I: trpE; anthranilate synthase component II: LY632_08285.
Step 2: Anthranilate <=> N-(5-Phospho-D-ribosyl)anthranilate. Reaction R01073.
Step 3: N-(5-Phospho-D-ribosyl)anthranilate <=> 1-(2-Carboxyphenylamino)-1-deoxy-D-ribulose 5-phosphate. Reaction R03509.
Step 4: 1-(2-Carboxyphenylamino)-1-deoxy-D-ribulose 5-phosphate <=> Indoleglycerol phosphate. 1-(2-Carboxyphenylamino)-1-deoxy-D-ribulose 5-phosphate <=> Indoleglycerol phosphate + CO2 + H2O (R03508, EC 4.1.1.48). Catalysed by indole-3-glycerol phosphate synthase: trpC (LY632_08275).
Step 5: Indoleglycerol phosphate <=> L-Tryptophan. L-Serine + Indoleglycerol phosphate <=> L-Tryptophan + D-Glyceraldehyde 3-phosphate + H2O (R02722, EC 4.2.1.20). Catalysed by tryptophan synthase alpha chain: trpA (LY632_07185).

Further reactions:
* 2-Dehydro-3-deoxy-D-arabino-heptonate 7-phosphate => 3-Dehydroquinate. 2-Dehydro-3-deoxy-D-arabino-heptonate 7-phosphate <=> 3-Dehydroquinate + Orthophosphate (R03083, EC 4.2.3.4). Catalysed by 3-dehydroquinate synthase: aroB (LY632_09825).
* Shikimate 3-phosphate <=> 5-O-(1-Carboxyvinyl)-3-phosphoshikimate. Phosphoenolpyruvate + Shikimate 3-phosphate <=> Orthophosphate + 5-O-(1-Carboxyvinyl)-3-phosphoshikimate (R03460, EC 2.5.1.19). Catalysed by 3-phosphoshikimate 1-carboxyvinyltransferase: aroA (LY632_07315).
* 5-O-(1-Carboxyvinyl)-3-phosphoshikimate => Chorismate. 5-O-(1-Carboxyvinyl)-3-phosphoshikimate <=> Chorismate + Orthophosphate (R01714, EC 4.2.3.5). Catalysed by chorismate synthase: aroC (LY632_14185).
* Phenylpyruvate <=> L-Phenylalanine. L-Phenylalanine + 2-Oxoglutarate <=> Phenylpyruvate + L-Glutamate (R00694, EC 2.6.1.57, 2.6.1.9). Catalysed by histidinol-phosphate aminotransferase: hisC (LY632_04195); aromatic-amino-acid transaminase: LY632_13715.
* 3-(4-Hydroxyphenyl)pyruvate <=> L-Tyrosine. L-Tyrosine + 2-Oxoglutarate <=> 3-(4-Hydroxyphenyl)pyruvate + L-Glutamate (R00734, EC 2.6.1.57, 2.6.1.9). Catalysed by histidinol-phosphate aminotransferase: hisC; aromatic-amino-acid transaminase: LY632_13715.
* Prephenate => L-Arogenate. Oxaloacetate + L-Arogenate <=> L-Aspartate + Prephenate (R01731, EC 2.6.1.57). Catalysed by aromatic-amino-acid transaminase: LY632_13715.
* Indoleglycerol phosphate <=> Indole. Indoleglycerol phosphate <=> Indole + D-Glyceraldehyde 3-phosphate (R02340, EC 4.2.1.20). Catalysed by tryptophan synthase alpha chain: trpA.
* Indole => L-Tryptophan. L-Serine + Indole <=> L-Tryptophan + H2O (R00674, EC 4.2.1.20). Catalysed by tryptophan synthase alpha chain: trpA.
* L-Phenylalanine => L-Tyrosine. Tetrahydrobiopterin + L-Phenylalanine + Oxygen <=> Dihydrobiopterin + L-Tyrosine + H2O (R01795, EC 1.14.16.1). Catalysed by phenylalanine-4-hydroxylase: phhA (LY632_03575).

Modules complete in this genome:
* Shikimate pathway, phosphoenolpyruvate + erythrose-4P => chorismate (M00022)
* Tryptophan biosynthesis, chorismate => tryptophan (M00023)
* Phenylalanine biosynthesis, chorismate => phenylpyruvate => phenylalanine (M00024)
